Faecalibacterium_prausnitzii (ChildrenGutMicrobialGEMs): Reactions with no subsystem (part 2 of 3)
Organism: Faecalibacterium prausnitzii
467 reactions.

129. 10-methyl-trans-dodec-2-enoyl-ACP:NAD+ oxidoreductase (A-specific) (rxn05436), EC 1.3.1.0
   H+ + NADH + 10-methyl-trans-dodec-2-enoyl-ACP -> NAD + 10-methyl-dodecanoyl-ACP  (cytosol)
   Genes: unknown gene

130. 10-methyl-dodecanoyl-ACP:malonyl-[acyl-carrier-protein] C-acyltransferase (decarboxylating) (rxn05375), EC 2.3.1.0
   H+ + Malonyl-acyl-carrierprotein- + 10-methyl-dodecanoyl-ACP -> ACP + CO2 + 12-methyl-3-oxo-tetra-decanoyl-ACP  (cytosol)

131. 12-methyl-3-oxo-tetra-decanoyl-ACP:NADP+ oxidoreductase (rxn05376), EC 1.1.1.0
   H+ + NADPH + 12-methyl-3-oxo-tetra-decanoyl-ACP <-> NADP + 12-methyl-3-hydroxy-tetra-decanoyl-ACP  (cytosol)

132. 12-methyl-3-hydroxy-tetra-decanoyl-ACP hydro-lyase (rxn05377), EC 4.2.1.0
   12-methyl-3-hydroxy-tetra-decanoyl-ACP -> H2O + 12-methyl-trans-tetra-dec-2-enoyl-ACP  (cytosol)
   Genes: unknown gene

133. 12-methyl-trans-tetra-dec-2-enoyl-ACP:NAD+ oxidoreductase (A-specific) (rxn05437), EC 1.3.1.0
   H+ + NADH + 12-methyl-trans-tetra-dec-2-enoyl-ACP -> NAD + 12-methyl-tetra-decanoyl-ACP  (cytosol)
   Genes: unknown gene

134. 12-methyl-tetra-decanoyl-ACP:malonyl-[acyl-carrier-protein] C-acyltransferase (decarboxylating) (rxn05379), EC 2.3.1.0
   H+ + Malonyl-acyl-carrierprotein- + 12-methyl-tetra-decanoyl-ACP -> ACP + CO2 + 14-methyl-3-oxo-hexa-decanoyl-ACP  (cytosol)

135. 14-methyl-3-oxo-hexa-decanoyl-ACP:NADP+ oxidoreductase (rxn05380), EC 1.1.1.0
   H+ + NADPH + 14-methyl-3-oxo-hexa-decanoyl-ACP <-> NADP + 14-methyl-3-hydroxy-hexa-decanoyl-ACP  (cytosol)

136. 14-methyl-3-hydroxy-hexa-decanoyl-ACP hydro-lyase (rxn05381), EC 4.2.1.0
   14-methyl-3-hydroxy-hexa-decanoyl-ACP -> H2O + 14-methyl-trans-hexa-dec-2-enoyl-ACP  (cytosol)
   Genes: unknown gene

137. 14-methyl-trans-hexa-dec-2-enoyl-ACP:NAD+ oxidoreductase (A-specific) (rxn05438), EC 1.3.1.0
   H+ + NADH + 14-methyl-trans-hexa-dec-2-enoyl-ACP -> NAD + 14-methyl-hexa-decanoyl-ACP  (cytosol)
   Genes: unknown gene

138. 5-methyl-3-oxo-hexanoyl-ACP:NADP+ oxidoreductase (rxn05385), EC 1.1.1.0
   H+ + NADPH + 5-methyl-3-oxo-hexanoyl-ACP <-> NADP + 5-methyl-3-hydroxy-hexanoyl-ACP  (cytosol)

139. 5-methyl-3-hydroxy-hexanoyl-ACP hydro-lyase (rxn05386), EC 4.2.1.0
   5-methyl-3-hydroxy-hexanoyl-ACP -> H2O + 5-methyl-trans-hex-2-enoyl-ACP  (cytosol)
   Genes: unknown gene

140. 5-methyl-trans-hex-2-enoyl-ACP:NAD+ oxidoreductase (A-specific) (rxn05439), EC 1.3.1.0
   H+ + NADH + 5-methyl-trans-hex-2-enoyl-ACP -> NAD + 5-methyl-hexanoyl-ACP  (cytosol)
   Genes: unknown gene

141. 5-methyl-hexanoyl-ACP:malonyl-[acyl-carrier-protein] C-acyltransferase (decarboxylating) (rxn05388), EC 2.3.1.0
   H+ + Malonyl-acyl-carrierprotein- + 5-methyl-hexanoyl-ACP -> ACP + CO2 + 7-methyl-3-oxo-octanoyl-ACP  (cytosol)

142. 7-methyl-3-oxo-octanoyl-ACP:NADP+ oxidoreductase (rxn05389), EC 1.1.1.0
   H+ + NADPH + 7-methyl-3-oxo-octanoyl-ACP <-> NADP + 7-methyl-3-hydroxy-octanoyl-ACP  (cytosol)

143. 7-methyl-3-hydroxy-octanoyl-ACP hydro-lyase (rxn05390), EC 4.2.1.0
   7-methyl-3-hydroxy-octanoyl-ACP -> H2O + 7-methyl-trans-oct-2-enoyl-ACP  (cytosol)
   Genes: unknown gene

144. 7-methyl-trans-oct-2-enoyl-ACP:NAD+ oxidoreductase (A-specific) (rxn05440), EC 1.3.1.0
   H+ + NADH + 7-methyl-trans-oct-2-enoyl-ACP -> NAD + 7-methyl-octanoyl-ACP  (cytosol)
   Genes: unknown gene

145. 7-methyl-octanoyl-ACP:malonyl-[acyl-carrier-protein] C-acyltransferase (decarboxylating) (rxn05392), EC 2.3.1.0
   H+ + Malonyl-acyl-carrierprotein- + 7-methyl-octanoyl-ACP -> ACP + CO2 + 9-methyl-3-oxo-decanoyl-ACP  (cytosol)

146. 9-methyl-3-oxo-decanoyl-ACP:NADP+ oxidoreductase (rxn05393), EC 1.1.1.0
   H+ + NADPH + 9-methyl-3-oxo-decanoyl-ACP <-> NADP + 9-methyl-3-hydroxy-decanoyl-ACP  (cytosol)

147. 9-methyl-3-hydroxy-decanoyl-ACP hydro-lyase (rxn05394), EC 4.2.1.0
   9-methyl-3-hydroxy-decanoyl-ACP -> H2O + 9-methyl-trans-dec-2-enoyl-ACP  (cytosol)
   Genes: unknown gene

148. 9-methyl-trans-dec-2-enoyl-ACP:NAD+ oxidoreductase (A-specific) (rxn05441), EC 1.3.1.0
   H+ + NADH + 9-methyl-trans-dec-2-enoyl-ACP -> NAD + 9-methyl-decanoyl-ACP  (cytosol)
   Genes: unknown gene

149. 9-methyl-decanoyl-ACP:malonyl-[acyl-carrier-protein] C-acyltransferase (decarboxylating) (rxn05396), EC 2.3.1.0
   H+ + Malonyl-acyl-carrierprotein- + 9-methyl-decanoyl-ACP -> ACP + CO2 + 11-methyl-3-oxo-dodecanoyl-ACP  (cytosol)

150. 11-methyl-3-oxo-dodecanoyl-ACP:NADP+ oxidoreductase (rxn05397), EC 1.1.1.0
   H+ + NADPH + 11-methyl-3-oxo-dodecanoyl-ACP <-> NADP + 11-methyl-3-hydroxy-dodecanoyl-ACP  (cytosol)

151. 11-methyl-3-hydroxy-dodecanoyl-ACP hydro-lyase (rxn05398), EC 4.2.1.0
   11-methyl-3-hydroxy-dodecanoyl-ACP -> H2O + 11-methyl-trans-dodec-2-enoyl-ACP  (cytosol)
   Genes: unknown gene

152. 11-methyl-trans-dodec-2-enoyl-ACP:NAD+ oxidoreductase (A-specific) (rxn05442), EC 1.3.1.0
   H+ + NADH + 11-methyl-trans-dodec-2-enoyl-ACP -> NAD + 11-methyl-dodecanoyl-ACP  (cytosol)
   Genes: unknown gene

153. 11-methyl-dodecanoyl-ACP:malonyl-[acyl-carrier-protein] C-acyltransferase (decarboxylating) (rxn05400), EC 2.3.1.0
   H+ + Malonyl-acyl-carrierprotein- + 11-methyl-dodecanoyl-ACP -> ACP + CO2 + 13-methyl-3-oxo-tetra-decanoyl-ACP  (cytosol)

154. 13-methyl-3-oxo-tetra-decanoyl-ACP:NADP+ oxidoreductase (rxn05401), EC 1.1.1.0
   H+ + NADPH + 13-methyl-3-oxo-tetra-decanoyl-ACP <-> NADP + 13-methyl-3-hydroxy-tetra-decanoyl-ACP  (cytosol)

155. 13-methyl-3-hydroxy-tetra-decanoyl-ACP hydro-lyase (rxn05402), EC 4.2.1.0
   13-methyl-3-hydroxy-tetra-decanoyl-ACP -> H2O + 13-methyl-trans-tetra-dec-2-enoyl-ACP  (cytosol)
   Genes: unknown gene

156. 13-methyl-trans-tetra-dec-2-enoyl-ACP:NAD+ oxidoreductase (A-specific) (rxn05443), EC 1.3.1.0
   H+ + NADH + 13-methyl-trans-tetra-dec-2-enoyl-ACP -> NAD + 13-methyl-tetra-decanoyl-ACP  (cytosol)
   Genes: unknown gene

157. 13-methyl-tetra-decanoyl-ACP:malonyl-[acyl-carrier-protein] C-acyltransferase (decarboxylating) (rxn05404), EC 2.3.1.0
   H+ + Malonyl-acyl-carrierprotein- + 13-methyl-tetra-decanoyl-ACP -> ACP + CO2 + 15-methyl-3-oxo-hexa-decanoyl-ACP  (cytosol)

158. 15-methyl-3-oxo-hexa-decanoyl-ACP:NADP+ oxidoreductase (rxn05405), EC 1.1.1.0
   H+ + NADPH + 15-methyl-3-oxo-hexa-decanoyl-ACP <-> NADP + 15-methyl-3-hydroxy-hexa-decanoyl-ACP  (cytosol)

159. 15-methyl-3-hydroxy-hexa-decanoyl-ACP hydro-lyase (rxn05406), EC 4.2.1.0
   15-methyl-3-hydroxy-hexa-decanoyl-ACP -> H2O + 15-methyl-trans-hexa-dec-2-enoyl-ACP  (cytosol)
   Genes: unknown gene

160. 15-methyl-trans-hexa-dec-2-enoyl-ACP:NAD+ oxidoreductase (A-specific) (rxn05444), EC 1.3.1.0
   H+ + NADH + 15-methyl-trans-hexa-dec-2-enoyl-ACP -> NAD + 15-methyl-hexa-decanoyl-ACP  (cytosol)
   Genes: unknown gene

161. 1-octadec-7-enoyl-sn-glycerol 3-phosphate O-acyltransferase (n-C18:1) (rxn08089), EC 2.3.1.51
   1-octadec-11-enoyl-sn-glycerol 3-phosphate + Octadecenoyl-ACP -> ACP + 1,2-dioctadec-11-enoyl-sn-glycerol 3-phosphate  (cytosol)

162. CDP-diacylglycerol synthetase (n-C18:1) (rxn08312), EC 2.7.7.41
   CTP + 1,2-dioctadec-11-enoyl-sn-glycerol 3-phosphate <-> PPi + CDP-1,2-dioctadec-11-enoylglycerol  (cytosol)

163. Phosphatidylglycerol synthase (n-C18:0) (rxn09113), EC 2.7.8.5
   Glycerol-3-phosphate + CDP-1,2-dioctadecanoylglycerol <-> CMP + Phosphatidylglycerophosphate dioctadecanoyl  (cytosol)

164. phosphatidylglycerol phosphate phosphatase (n-C18:0) (rxn09106), EC 3.1.3.27
   H2O + Phosphatidylglycerophosphate dioctadecanoyl -> H+ + Phosphate + Phosphatidylglycerol dioctadecanoyl  (cytosol)

165. glycerol-3-phosphate acyltransferase (C14:0) (rxn08547), EC 2.3.1.15
   Glycerol-3-phosphate + Myristoyl-ACP -> ACP + 1-tetradecanoyl-sn-glycerol 3-phosphate  (cytosol)

166. 1-tetradecanoyl-sn-glycerol 3-phosphate O-acyltransferase (n-C14:0) (rxn08084), EC 2.3.1.51
   1-tetradecanoyl-sn-glycerol 3-phosphate + Myristoyl-ACP -> ACP + 1,2-ditetradecanoyl-sn-glycerol 3-phosphate  (cytosol)

167. Lysophospholipase L2 (2-acylglycerophosphotidate, n-C14:0) (rxn08818), EC 3.1.1.5
   H2O + 2-tetradecanoyl-sn-glycerol 3-phosphate <-> H+ + Glycerol-3-phosphate + Myristic acid  (cytosol)

168. Phosphatidylglycerol synthase (n-C12:0) (rxn09108), EC 2.7.8.5
   Glycerol-3-phosphate + CDP-1,2-didodecanoylglycerol <-> CMP + Phosphatidylglycerophosphate didodecanoyl  (cytosol)

169. phosphatidylglycerol phosphate phosphatase (n-C14:0) (rxn09101), EC 3.1.3.27
   H2O + Phosphatidylglycerophosphate didodecanoyl -> H+ + Phosphate + Phosphatidylglycerol didodecanoyl  (cytosol)

170. Lysophospholipase L1 (2-acylglycerophosphotidate, n-C12:0) (periplasm) (rxn08796), EC 3.1.1.5
   H2O + 1-dodecanoyl-sn-glycerol 3-phosphate <-> H+ + Glycerol-3-phosphate + ddca  (cytosol)

171. Lysophospholipase L2 (2-acylglycerophosphotidate, n-C16:0) (rxn08820), EC 3.1.1.5
   H2O + 2-hexadecanoyl-sn-glycerol 3-phosphate <-> H+ + Glycerol-3-phosphate + Palmitate  (cytosol)

172. glycerol-3-phosphate acyltransferase (C14:1) (rxn08548), EC 2.3.1.15
   Glycerol-3-phosphate + Tetradecenoyl-ACP -> ACP + 1-tetradec-7-enoyl-sn-glycerol 3-phosphate  (cytosol)

173. 1-tetradec-7-enoyl-sn-glycerol 3-phosphate O-acyltransferase (n-C14:1) (rxn08085), EC 2.3.1.51
   Tetradecenoyl-ACP + 1-tetradec-7-enoyl-sn-glycerol 3-phosphate -> ACP + 1,2-ditetradec-7-enoyl-sn-glycerol 3-phosphate  (cytosol)

174. CDP-diacylglycerol synthetase (n-C14:1) (rxn08308), EC 2.7.7.41
   CTP + 1,2-ditetradec-7-enoyl-sn-glycerol 3-phosphate <-> PPi + CDP-1,2-ditetradec-7-enoylglycerol  (cytosol)

175. Lysophospholipase L1 (2-acylglycerophosphotidate, n-C14:1) (periplasm) (rxn08798), EC 3.1.1.5
   H2O + 1-tetradec-7-enoyl-sn-glycerol 3-phosphate -> H+ + Glycerol-3-phosphate + tetradecenoate  (cytosol)

176. glycerol-3-phosphate acyltransferase (C12:0) (rxn08546), EC 2.3.1.15
   Glycerol-3-phosphate + Dodecanoyl-ACP -> ACP + 1-dodecanoyl-sn-glycerol 3-phosphate  (cytosol)

177. 1-tetradecanoyl-sn-glycerol 3-phosphate O-acyltransferase (n-C12:0) (rxn08083), EC 2.3.1.51
   1-dodecanoyl-sn-glycerol 3-phosphate + Dodecanoyl-ACP -> ACP + 1,2-didodecanoyl-sn-glycerol 3-phosphate  (cytosol)

178. CDP-diacylglycerol synthetase (n-C12:0) (rxn08306), EC 2.7.7.41
   CTP + 1,2-didodecanoyl-sn-glycerol 3-phosphate <-> PPi + CDP-1,2-didodecanoylglycerol  (cytosol)

179. Phosphatidylglycerol synthase (n-C16:1) (rxn09112), EC 2.7.8.5
   Glycerol-3-phosphate + CDP-1,2-dihexadec-9-enoylglycerol <-> CMP + Phosphatidylglycerophosphate dihexadec-9-enoyl  (cytosol)

180. phosphatidylglycerol phosphate phosphatase (n-C16:1) (rxn09105), EC 3.1.3.27
   H2O + Phosphatidylglycerophosphate dihexadec-9-enoyl -> H+ + Phosphate + Phosphatidylglycerol dihexadec-9-enoyl  (cytosol)

181. glycerol-3-phosphate acyltransferase (C16:1) (rxn08550), EC 2.3.1.15
   Glycerol-3-phosphate + Hexadecenoyl-ACP -> 1-hexadec-9-enoyl-sn-glycerol 3-phosphate + ACP  (cytosol)

182. 1-hexadec-7-enoyl-sn-glycerol 3-phosphate O-acyltransferase (n-C16:1) (rxn08087), EC 2.3.1.51
   1-hexadec-9-enoyl-sn-glycerol 3-phosphate + Hexadecenoyl-ACP -> ACP + 1,2-dihexadec-9-enoyl-sn-glycerol 3-phosphate  (cytosol)

183. CDP-diacylglycerol synthetase (n-C16:1) (rxn08310), EC 2.7.7.41
   CTP + 1,2-dihexadec-9-enoyl-sn-glycerol 3-phosphate <-> PPi + CDP-1,2-dihexadec-9-enoylglycerol  (cytosol)

184. Lysophospholipase L1 (2-acylglycerophosphoethanolamine, n-C14:1) (periplasm) (rxn08805), EC 3.1.1.5
   H2O + 1-Acyl-sn-glycero-3-phosphoethanolamine tetradec-7-enoyl <-> H+ + Glycerophosphoethanolamine + tetradecenoate  (cytosol)

185. Lysophospholipase L1 (2-acylglycerophosphoethanolamine, n-C16:1) (periplasm) (rxn08807), EC 3.1.1.5
   H2O + 1-Acyl-sn-glycero-3-phosphoethanolamine hexadec-9-enoyl <-> H+ + hexadecenoate + Glycerophosphoethanolamine  (cytosol)

186. Lysophospholipase L1 (2-acylglycerophosphoethanolamine, n-C18:1) (periplasm) (rxn08809), EC 3.1.1.5
   H2O + L-2-Lysophosphatidylethanolamine <-> H+ + octadecenoate + Glycerophosphoethanolamine  (cytosol)

187. Lysophospholipase L2 (2-acylglycerophosphoethanolamine, n-C18:1) (rxn08844), EC 3.1.1.5
   H2O + 2-Acyl-sn-glycero-3-phosphoethanolamine octadec-11-enoyl <-> H+ + octadecenoate + Glycerophosphoethanolamine  (cytosol)

188. Lysophospholipase L1 (2-acylglycerophosphoethanolamine, n-C12:0) (periplasm) (rxn08803), EC 3.1.1.5
   H2O + 1-Acyl-sn-glycero-3-phosphoethanolamine dodecanoyl <-> H+ + Glycerophosphoethanolamine + ddca  (cytosol)

189. Lysophospholipase L1 (2-acylglycerophosphoethanolamine, n-C18:0) (periplasm) (rxn08808), EC 3.1.1.5
   H+ + H2O + L-2-Lysophosphatidylethanolamine <-> Glycerophosphoethanolamine + ocdca  (cytosol)

190. Lysophospholipase L1 (2-acylglycerophosphoethanolamine, n-C16:0) (periplasm) (rxn08806), EC 3.1.1.5
   H2O + 1-Acyl-sn-glycero-3-phosphoethanolamine hexadecanoyl <-> H+ + Glycerophosphoethanolamine + Palmitate  (cytosol)

191. Lysophospholipase L2 (2-acylglycerophosphoethanolamine, n-C16:0) (rxn08841), EC 3.1.1.5
   H2O + 2-Acyl-sn-glycero-3-phosphoethanolamine (n-C16:0) <-> H+ + Glycerophosphoethanolamine + Palmitate  (cytosol)

192. Lysophospholipase L2 (2-acylglycerophosphoglycerol, n-C16:0) (rxn08848), EC 3.1.1.5
   H2O + 2-Acyl-sn-glycero-3-phosphoglycerol hexadecanoyl <-> H+ + Glycerophosphoglycerol + Palmitate  (cytosol)

193. Lysophospholipase L1 (2-acylglycerophosphoglycerol, n-C16:0) (periplasm) (rxn08813), EC 3.1.1.5
   H2O + 1-Acyl-sn-glycero-3-phosphoglycerol hexadecanoyl <-> H+ + Glycerophosphoglycerol + Palmitate  (cytosol)

194. Lysophospholipase L1 (2-acylglycerophosphoglycerol, n-C18:0) (periplasm) (rxn08815), EC 3.1.1.5
   H2O + 1-Acyl-sn-glycero-3-phosphoglycerol octadecanoyl <-> H+ + Glycerophosphoglycerol + ocdca  (cytosol)

195. Lysophospholipase L2 (2-acylglycerophosphoglycerol, n-C18:0) (rxn08850), EC 3.1.1.5
   H2O + 2-Acyl-sn-glycero-3-phosphoglycerol octadecanoyl <-> H+ + Glycerophosphoglycerol + ocdca  (cytosol)

196. fatty-acid--CoA ligase (octadecanoate) (rxn09449), EC 6.2.1.3
   H+ + ATP + CoA + ocdca -> PPi + AMP + strcoa  (cytosol)

197. stearoyl-1-acylglycerol-3-phosphate O-acyltransferase (rxn10213), EC 2.3.1.51
   1-octadecanoyl-sn-glycerol 3-phosphate + strcoa -> CoA + 1,2-dioctadecanoyl-sn-glycerol 3-phosphate  (cytosol)

198. CDP-diacylglycerol synthetase (n-C18:0) (rxn08311), EC 2.7.7.41
   CTP + 1,2-dioctadecanoyl-sn-glycerol 3-phosphate <-> PPi + CDP-1,2-dioctadecanoylglycerol  (cytosol)

199. diacylglycerol kinase (n-C18:0) (rxn08299), EC 2.7.1.107
   ADP + 1,2-dioctadecanoyl-sn-glycerol 3-phosphate -> ATP + 1,2-Diacyl-sn-glycerol dioctadecanoyl  (cytosol)
   Genes: unknown gene

200. stearoyl-UDP-glucosyltransferase (monoglucosyl) (rxn10282)
   UDP-glucose + 1,2-Diacyl-sn-glycerol dioctadecanoyl -> UDP + Monoglucosyl-1,2 distearoylglycerol  (cytosol)
   Genes: unknown gene

201. stearoyl-UDP-glucosyltransferase (diglucosyl) (rxn10273)
   UDP-glucose + Monoglucosyl-1,2 distearoylglycerol -> UDP + Diglucosyl-1,2 distearoylglycerol  (cytosol)
   Genes: unknown gene

202. stearoyl-lipoteichoic acid synthesis (n=24), linked, unsubstituted (rxn10291), EC 2.7.8.12
   24 CDPglycerol + Diglucosyl-1,2 distearoylglycerol -> 24 CMP + Stearoyllipoteichoic acid (n=24), linked, unsubstituted  (cytosol)
   Genes: unknown gene

203. stearoyl-lipoteichoic acid synthesis (n=24), linked, glucose substituted (rxn10300), EC 2.4.1.52
   24 UDP-glucose + Stearoyllipoteichoic acid (n=24), linked, unsubstituted -> 24 UDP + Stearoyllipoteichoic acid (n=24), linked, glucose substituted  (cytosol)
   Genes: unknown gene

204. stearoyl-lipoteichoic acid synthesis (n=24), unlinked, D-alanine substituted (rxn10318)
   24 ATP + 24 D-Alanine + Stearoyllipoteichoic acid (n=24), linked, unsubstituted -> 24 PPi + 24 AMP + Stearoyllipoteichoic acid (n=24), linked, D-alanine substituted  (cytosol)
   Genes: unknown gene

205. stearoyl-lipoteichoic acid synthesis (n=24), linked, N-acetylglucosamine substituted (rxn10309), EC 2.7.8.-
   24 UDP-N-acetylglucosamine + Stearoyllipoteichoic acid (n=24), linked, unsubstituted -> 24 UDP + Stearoyllipoteichoic acid (n=24), linked, N-acetyl-D-glucosamine  (cytosol)
   Genes: unknown gene

206. Lysophospholipase L2 (2-acylglycerophosphoethanolamine, n-C18:0) (rxn08843), EC 3.1.1.5
   H2O + 2-Acyl-sn-glycero-3-phosphoethanolamine (n-C18:0) <-> H+ + Glycerophosphoethanolamine + ocdca  (cytosol)

207. Lysophospholipase L2 (2-acylglycerophosphoethanolamine, n-C12:0) (rxn08838), EC 3.1.1.5
   H2O + 2-Acyl-sn-glycero-3-phosphoethanolamine dodecanoyl <-> H+ + Glycerophosphoethanolamine + ddca  (cytosol)

208. Lysophospholipase L2 (2-acylglycerophosphoethanolamine, n-C16:1) (rxn08842), EC 3.1.1.5
   H2O + 2-Acyl-sn-glycero-3-phosphoethanolamine hexadec-9-enoyl <-> H+ + hexadecenoate + Glycerophosphoethanolamine  (cytosol)

209. Lysophospholipase L1 (2-acylglycerophosphoethanolamine, n-C14:0) (periplasm) (rxn08804), EC 3.1.1.5
   H2O + 1-Acyl-sn-glycero-3-phosphoethanolamine tetradecanoyl <-> H+ + Glycerophosphoethanolamine + Myristic acid  (cytosol)

210. Lysophospholipase L2 (2-acylglycerophosphoethanolamine, n-C14:0) (rxn08839), EC 3.1.1.5
   H2O + 2-Acyl-sn-glycero-3-phosphoethanolamine tetradecanoyl <-> H+ + Glycerophosphoethanolamine + Myristic acid  (cytosol)

211. fatty-acid--CoA ligase (tetradecanoate) (rxn05736), EC 6.2.1.3
   H+ + ATP + CoA + Myristic acid -> PPi + AMP + Myristoyl-CoA  (cytosol)

212. Lysophospholipase L1 (2-acylglycerophosphoglycerol, n-C14:0) (periplasm) (rxn08811), EC 3.1.1.5
   H2O + 1-Acyl-sn-glycero-3-phosphoglycerol tetradecanoyl <-> H+ + Glycerophosphoglycerol + Myristic acid  (cytosol)

213. Lysophospholipase L1 (2-acylglycerophosphoglycerol, n-C12:0) (periplasm) (rxn08810), EC 3.1.1.5
   H2O + 1-Acyl-sn-glycero-3-phosphoglycerol dodecanoyl <-> H+ + Glycerophosphoglycerol + ddca  (cytosol)

214. Lysophospholipase L2 (2-acylglycerophosphoglycerol, n-C12:0) (rxn08845), EC 3.1.1.5
   H2O + 2-Acyl-sn-glycero-3-phosphoglycerol dodecanoyl <-> H+ + Glycerophosphoglycerol + ddca  (cytosol)

215. Lysophospholipase L2 (2-acylglycerophosphoglycerol, n-C16:1) (rxn08849), EC 3.1.1.5
   H2O + 2-Acyl-sn-glycero-3-phosphoglycerol hexadec-9-enoyl <-> H+ + Glycerophosphoglycerol + hexadecenoate  (cytosol)

216. Lysophospholipase L2 (2-acylglycerophosphoglycerol, n-C14:0) (rxn08846), EC 3.1.1.5
   H2O + 2-Acyl-sn-glycero-3-phosphoglycerol tetradecanoyl <-> H+ + Glycerophosphoglycerol + Myristic acid  (cytosol)

217. fatty-acid--CoA ligase (hexadecenoate), peroxisomal (rxn09450), EC 6.2.1.3
   H+ + ATP + CoA + hexadecenoate -> PPi + AMP + Hexadecenoyl-CoA  (cytosol)

218. Phospholipase A1 (phosphatidylethanolamine, n-C18:0) (periplasm) (rxn09135), EC 3.1.1.32
   H+ + ocdca + 2-Acyl-sn-glycero-3-phosphoethanolamine (n-C18:0) -> H2O + phosphatidylethanolamine dioctadecanoyl  (cytosol)
   Genes: unknown gene

219. Phospholipase A2 (phosphatidylglycerol, n-C18:0) (periplasm) (rxn09163), EC 3.1.1.4
   H+ + ocdca + 1-Acyl-sn-glycero-3-phosphoglycerol octadecanoyl -> H2O + Phosphatidylglycerol dioctadecanoyl  (cytosol)
   Genes: unknown gene

220. fatty-acid--CoA ligase (octadecenoate) (rxn09448), EC 6.2.1.3
   H+ + ATP + CoA + octadecenoate -> PPi + AMP + Octadecenoyl-CoA  (cytosol)

221. Fatty acid oxidation (double bond on odd num. carbon), peroxisomal (rxn09467)
   8 CoA + 8 H2O + 8 NAD + 7 O2 + Octadecenoyl-CoA -> 8 H+ + 9 Acetyl-CoA + 8 NADH + 7 H2O2  (cytosol)
   Genes: unknown gene

222. Acetyl-CoA:carbon-dioxide ligase (ADP-forming) (rxn06673), EC 6.4.1.2
   Acetyl-CoA + Carboxybiotin-carboxyl-carrier protein -> Malonyl-CoA + Holo-[carboxylase]  (cytosol)
   KEGG R04386

223. biotin-carboxyl-carrier-protein:carbon-dioxide ligase (ADP-forming) (rxn06672), EC 6.3.4.14
   ATP + H2CO3 + Holo-[carboxylase] <-> H+ + ADP + Phosphate + Carboxybiotin-carboxyl-carrier protein  (cytosol)
   KEGG R04385

224. rxn05938, EC 1.2.7.1
   H+ + Acetyl-CoA + CO2 + Reducedferredoxin <-> CoA + Pyruvate + Oxidizedferredoxin  (cytosol)

225. Galactitol transport via PEP:Pyr PTS (rxn05567)
   Phosphoenolpyruvate [cytosol] + Dulcose [extracellular] <-> Pyruvate [cytosol] + Galactitol 1-phosphate [cytosol]

226. Glucose-phosphotransferase (PTS) system (rxn05226)
   Phosphoenolpyruvate [cytosol] + D-Glucose [extracellular] <-> Pyruvate [cytosol] + D-glucose-6-phosphate [cytosol]

227. D-fructose transport via PEP:Pyr PTS (rxn05560)
   Phosphoenolpyruvate [cytosol] + D-Fructose [extracellular] <-> Pyruvate [cytosol] + D-fructose-1-phosphate [cytosol]

228. salicin transport via PEP:Pyr PTS (rxn05647)
   Phosphoenolpyruvate [cytosol] + Salicin [extracellular] <-> Pyruvate [cytosol] + Salicin-6P [cytosol]

229. mannitol transport via PEP:Pyr PTS (rxn05617)
   Phosphoenolpyruvate [cytosol] + D-Mannitol [extracellular] <-> Pyruvate [cytosol] + D-mannitol-1-phosphate [cytosol]

230. D-sorbitol transport via PEP:Pyr PTS (rxn10184)
   Phosphoenolpyruvate [cytosol] + Sorbitol [extracellular] <-> Pyruvate [cytosol] + Sorbitol 6-phosphate [cytosol]

231. D-glucosamine transport via PEP:Pyr PTS (rxn05569)
   Phosphoenolpyruvate [cytosol] + GLUM [extracellular] <-> Pyruvate [cytosol] + D-Glucosamine phosphate [cytosol]

232. 2-Acetolactate pyruvate-lyase (carboxylating) (rxn02185), EC 2.2.1.6
   ALCTT + TPP <-> Pyruvate + 2-Hydroxyethyl-ThPP  (cytosol)
   KEGG R03050

233. N-Acetyl-D-glucosamine transport via PEP:Pyr PTS (rxn05485)
   Phosphoenolpyruvate [cytosol] + N-Acetyl-D-glucosamine [extracellular] <-> N-Acetyl-D-glucosamine 6-phosphate [cytosol] + Pyruvate [cytosol]

234. trehalose transport via PEP:Pyr PTS (rxn02005), EC 2.7.1.69
   Phosphoenolpyruvate [cytosol] + TRHL [extracellular] <-> Pyruvate [cytosol] + Trehalose 6-phosphate [cytosol]

235. D-mannose transport via PEP:Pyr PTS (rxn05610)
   Phosphoenolpyruvate [cytosol] + D-Mannose [extracellular] <-> Pyruvate [cytosol] + D-mannose-6-phosphate [cytosol]

236. sucrose transport via PEP:Pyr PTS (rxn05655)
   Phosphoenolpyruvate [cytosol] + Sucrose [extracellular] <-> Pyruvate [cytosol] + 6-Phosphosucrose [cytosol]

237. maltose transport via PEP:Pyr PTS (rxn05607)
   Phosphoenolpyruvate [cytosol] + Maltose [extracellular] <-> Pyruvate [cytosol] + maltose-6-phosphate [cytosol]

238. arbutin transport via PEP:Pyr PTS (rxn05501)
   Phosphoenolpyruvate [cytosol] + Ursin [extracellular] <-> Pyruvate [cytosol] + Arbutin-6P [cytosol]

239. Arbutin 6-phosphate glucohydrolase (rxn08025), EC 3.2.1.86
   H2O + Arbutin-6P <-> D-glucose-6-phosphate + Quinol  (cytosol)

240. D-Glucose-6-phosphate ketol-isomerase (rxn00558), EC 5.3.1.9
   D-glucose-6-phosphate <-> D-fructose-6-phosphate  (cytosol)
   KEGG R00771

241. D-Mannose-6-phosphate ketol-isomerase (rxn00559), EC 5.3.1.8
   D-mannose-6-phosphate <-> D-fructose-6-phosphate  (cytosol)
   KEGG R00772

242. ATP:D-fructose 6-phosphotransferase (rxn00547), EC 2.7.1.1
   ATP + D-Fructose <-> ADP + D-fructose-6-phosphate  (cytosol)
   KEGG R00760

243. (S)-2-Aceto-2-hydroxybutanoate pyruvate-lyase (carboxylating) (rxn03194), EC 2.2.1.6
   2-Oxobutyrate + 2-Hydroxyethyl-ThPP <-> 2-Aceto-2-hydroxybutanoate + TPP  (cytosol)
   KEGG R04673

244. Salicin 6-phosphate glucohydrolase (rxn09992), EC 3.2.1.86
   H2O + Salicin-6P -> D-glucose-6-phosphate + Saligenin  (cytosol)

245. b-ketoacyl synthetase (n-C18:1) (rxn10030), EC 2.3.1.41
   9 CoA + octadecenoate + 7 H2O + 15 NADP + 8 CO2 -> 22 H+ + Acetyl-CoA + 15 NADPH + 8 Malonyl-CoA  (cytosol)
   Genes: unknown gene

246. 1-octadecanoyl-sn-glycerol 3-phosphate O-acyltransferase (n-C18:0) (rxn08088), EC 2.3.1.51
   Octadecanoyl-ACP + 1-octadecanoyl-sn-glycerol 3-phosphate -> ACP + 1,2-dioctadecanoyl-sn-glycerol 3-phosphate  (cytosol)

247. 1-hexadecanoyl-sn-glycerol 3-phosphate O-acyltransferase (n-C16:0) (rxn08086), EC 2.3.1.51
   1-hexadecanoyl-sn-glycerol 3-phosphate + Palmitoyl-ACP -> ACP + 1,2-dihexadecanoyl-sn-glycerol 3-phosphate  (cytosol)

248. 4-methyl-3-oxo-pentanoyl-ACP:NADP+ oxidoreductase (rxn05410), EC 1.1.1.0
   H+ + NADPH + 4-methyl-3-oxo-pentanoyl-ACP <-> NADP + 4-methyl-3-hydroxy-pentanoyl-ACP  (cytosol)

249. Dipeptide transport via ABC system (met-ala) (rxn05536), EC 3.A.1.5.-
   ATP [cytosol] + H2O [cytosol] + met-L-ala-L [extracellular] -> H+ [cytosol] + ADP [cytosol] + met-L-ala-L [cytosol] + Phosphate [cytosol]

250. aminopeptidase (rxn12636)
   H+ + H2O + met-L-ala-L <-> L-Methionine + L-Alanine  (cytosol)

251. aminopeptidase (rxn12644)
   H2O + ala-L-Thr-L <-> L-Threonine + L-Alanine  (cytosol)

252. aminopeptidase (rxn12640)
   H2O + ala-L-glu-L <-> L-Alanine + L-Glutamate  (cytosol)

253. GLUt4i (rxn05298)
   Na+ [extracellular] + L-Glutamate [extracellular] <-> Na+ [cytosol] + L-Glutamate [cytosol]

254. GLUt2 (rxn05297)
   L-Glutamate [extracellular] + H+ [extracellular] <-> H+ [cytosol] + L-Glutamate [cytosol]

255. aminopeptidase (rxn12634)
   H2O + gly-glu-L <-> Glycine + L-Glutamate  (cytosol)

256. Hydrogenobyrinate  <=> Hydrogenobyrinate a,c diamide (rxn11544)
   2 ATP + H2O + 2 L-Glutamine + Hydrogenobyrinate <-> PPi + 2 ADP + 2 L-Glutamate + Hydrogenobyrinate diamide  (cytosol)

257. 4-Hydroxy-L-glutamate:2-oxoglutarate aminotransferase (rxn02339), EC 2.6.1.1
   2-Oxoglutarate + 4-Hydroxy-L-glutamate <-> L-Glutamate + 4-Hydroxy-2-oxoglutarate  (cytosol)
   KEGG R03266

258. 10-Formyltetrahydrofolate:L-glutamate ligase (ADP-forming) (rxn01210), EC 6.3.2.12
   ATP + L-Glutamate + 10-Formyltetrahydrofolate -> H+ + ADP + Phosphate + 10-Formyl-THF-L-glutamate  (cytosol)
   KEGG R01654

259. aminopeptidase (rxn12637), EC 3.4.13.18
   H2O + gly-asp-L <-> Glycine + L-Aspartate  (cytosol)

260. Gly-Cys aminopeptidase (rxn12844), EC 3.4.11.2
   H2O + Gly-Cys <-> Glycine + L-Cysteine  (cytosol)

261. aminopeptidase (rxn12645)
   H2O + gly-asn-L <-> Glycine + L-Asparagine  (cytosol)

262. Gly-Leu aminopeptidase (rxn12845), EC 3.4.11.2
   H2O + Gly-Leu <-> Glycine + L-Leucine  (cytosol)

263. aminopeptidase (rxn12641), EC 3.4.13.18
   H2O + L-alanylglycine <-> Glycine + L-Alanine  (cytosol)

264. aminopeptidase (rxn12646), EC 3.4.13.18
   H2O + Gly-Gln <-> Glycine + L-Glutamine  (cytosol)

265. Gly-Phe aminopeptidase (rxn12846), EC 3.4.11.2
   H2O + Gly-Phe <-> Glycine + L-Phenylalanine  (cytosol)

266. Gly-Try aminopeptidase (rxn12847), EC 3.4.11.2
   H2O + Gly-Tyr <-> Glycine + L-Tyrosine  (cytosol)

267. aminopeptidase (rxn12635), EC 3.4.13.18
   H2O + Gly-Met <-> Glycine + L-Methionine  (cytosol)

268. thiazole phosphate synthesis (rxn09310)
   ATP + 1-deoxy-D-xylulose5-phosphate + L-Cysteine + L-Tyrosine -> PPi + H2O + L-Alanine + CO2 + 4-Hydroxy-benzylalcohol + AMP + 4-Methyl-5--2-phosphoethyl-thiazole  (cytosol)

269. aminopeptidase (rxn12633), EC 3.4.13.18
   H2O + ala-L-asp-L <-> L-Alanine + L-Aspartate  (cytosol)

270. aminopeptidase (rxn12642), EC 3.4.13.18
   H2O + Ala-His <-> L-Alanine + L-Histidine  (cytosol)

271. aminopeptidase (rxn12639), EC 3.4.13.18
   H2O + Ala-Gln <-> L-Alanine + L-Glutamine  (cytosol)

272. rxn05144
   Glyceraldehyde3-phosphate + L-Glutamine + D-Ribulose5-phosphate -> 2 H+ + 3 H2O + Phosphate + Pyridoxal phosphate + L-Glutamate  (cytosol)
   Genes: unknown gene

273. 4-hydroxy-benzyl-alcohol dehydrogenase (rxn12239)
   NAD + 4-Hydroxy-benzylalcohol -> H+ + NADH + p-Hydroxybenzaldehyde  (cytosol)
   Genes: unknown gene

274. Branched chain amino acid:H+ symporter (Leucine) (rxn05243)
   H+ [extracellular] + L-Leucine [extracellular] <-> H+ [cytosol] + L-Leucine [cytosol]

275. Threonine dehydrogenase (rxn13847)
   L-Threonine + CoA -> Glycine + Acetyl-CoA + H2  (cytosol)
   Genes: unknown gene

276. L-Valine-ABC transport (rxn05168), EC 3.6.3.22
   ATP [cytosol] + H2O [cytosol] + L-Valine [extracellular] -> H+ [cytosol] + ADP [cytosol] + Phosphate [cytosol] + L-Valine [cytosol]

277. L-valine transport in via proton symport (rxn05669)
   L-Valine [extracellular] + H+ [extracellular] <-> H+ [cytosol] + L-Valine [cytosol]

278. Dipeptide transport via ABC system (ala-leu) (rxn05544), EC 3.6.3.23
   ATP [cytosol] + H2O [cytosol] + Ala-Leu [extracellular] -> H+ [cytosol] + ADP [cytosol] + Phosphate [cytosol] + Ala-Leu [cytosol]

279. aminopeptidase (rxn12643), EC 3.4.13.18
   H2O + Ala-Leu -> L-Alanine + L-Leucine  (cytosol)

280. Gly-Cys ABC transporters (rxn12848), EC 3.A.1.5.-
   ATP [cytosol] + H2O [cytosol] + Gly-Cys [extracellular] -> ADP [cytosol] + Phosphate [cytosol] + Gly-Cys [cytosol]

281. L-methionine R-oxide transport via ABC system (rxn05614)
   ATP [cytosol] + H2O [cytosol] + L-methionine R-oxide [extracellular] -> H+ [cytosol] + ADP [cytosol] + Phosphate [cytosol] + L-methionine R-oxide [cytosol]

282. 2-Methylpropanoyl-CoA:oxygen 2,3-oxidoreductase (rxn01923), EC 1.3.99.2
   2 Isobutyryl-CoA + O2 -> 2 H2O + 2 Methacrylyl-CoA  (cytosol)

283. NCAIR synthetase and NCAIR mutase (rxn05229)
   ATP + AIR + H2CO3 -> H+ + ADP + Phosphate + 5'-Phosphoribosyl-4-carboxy-5-aminoimidazole  (cytosol)

284. Vitamin ABC transport (rxn05187)
   ATP [cytosol] + H2O [cytosol] + Vitamin B12 [extracellular] -> H+ [cytosol] + ADP [cytosol] + Phosphate [cytosol] + Vitamin B12 [cytosol]

285. Orthophosphate-ABC transport (rxn05145), EC 3.6.3.27
   ATP [cytosol] + H2O [cytosol] + Phosphate [extracellular] <-> H+ [cytosol] + ADP [cytosol] + 2 Phosphate [cytosol]

286. 3-Oxooctodecanoyl-ACP:malonyl-[acyl-carrier-protein] C-acyltransferase (decarboxylating) (rxn05460), EC 2.3.1.0
   H+ + hexadecanoyl-acp + Malonyl-acyl-carrierprotein- -> ACP + CO2 + 3-Oxooctodecanoyl-ACP  (cytosol)

287. 3-Hydroxyoctodecanoyl-ACP:NADP+ oxidoreductase (rxn05461), EC 1.1.1.0
   H+ + NADPH + 3-Oxooctodecanoyl-ACP <-> NADP + 3-Hydroxyoctodecanoyl-ACP  (cytosol)

288. Gly-Try ABC transporters (rxn12851), EC 3.A.1.5.-
   ATP [cytosol] + H2O [cytosol] + Gly-Tyr [extracellular] -> ADP [cytosol] + Phosphate [cytosol] + Gly-Tyr [cytosol]